Glycerophospholipid metabolism - Clostridium kluyveri NBRC 12016
KEGG pathway ckr00564
Organism: Clostridium kluyveri NBRC 12016 (Prokaryotes > Bacteria > Clostridia > Clostridium)
The steps and any description are KEGG's general ones. This genome's genes are matched to them by orthology.
Class: Metabolism > Lipid metabolism

## Phosphatidylethanolamine (PE) biosynthesis, PA => PS => PE (module M00093, complete in this genome)
Step 1: Phosphatidate => CDP-diacylglycerol. CTP + Phosphatidate <=> Diphosphate + CDP-diacylglycerol (R01799, EC 2.7.7.41). Catalysed by phosphatidate cytidylyltransferase: CKR_1317.
Step 2: CDP-diacylglycerol => Phosphatidylserine. CDP-diacylglycerol + L-Serine <=> CMP + Phosphatidylserine (R01800, EC 2.7.8.8). Catalysed by CDP-diacylglycerol---serine O-phosphatidyltransferase: CKR_3172.
Step 3: Phosphatidylserine => Phosphatidylethanolamine. Phosphatidylserine <=> Phosphatidylethanolamine + CO2 (R02055, EC 4.1.1.65). Catalysed by phosphatidylserine decarboxylase: CKR_0039.

## Further reactions
1,2-Diacyl-sn-glycerol => Phosphatidate. ATP + 1,2-Diacyl-sn-glycerol <=> ADP + Phosphatidate (R02240, EC 2.7.1.107). Catalysed by diacylglycerol kinase (ATP): CKR_0827.
Phosphatidylcholine => Choline phosphate + 1,2-Diacyl-sn-glycerol. Phosphatidylcholine + H2O <=> 1,2-Diacyl-sn-glycerol + Choline phosphate (R01312, EC 3.1.4.3). Catalysed by phospholipase C: CKR_1379.
sn-Glycerol 3-phosphate <=> Glycerone phosphate. sn-Glycerol 3-phosphate + NAD+ <=> Glycerone phosphate + NADH + H+ (R00842, EC 1.1.1.94). Catalysed by glycerol-3-phosphate dehydrogenase (NAD(P)+): CKR_1253.
1-Acyl-sn-glycerol 3-phosphate => Phosphatidate. Phosphatidate + CoA <=> 1-Acyl-sn-glycerol 3-phosphate + Acyl-CoA (R02241, EC 2.3.1.51). Catalysed by 1-acyl-sn-glycerol-3-phosphate acyltransferase: CKR_3016, CKR_0876.
sn-Glycerol 3-phosphate <=> Glycerone phosphate. sn-Glycerol 3-phosphate + NADP+ <=> Glycerone phosphate + NADPH + H+ (R00844, EC 1.1.1.94). Catalysed by glycerol-3-phosphate dehydrogenase (NAD(P)+): CKR_1253.
Phosphatidylethanolamine => Ethanolamine phosphate + 1,2-Diacyl-sn-glycerol. Phosphatidylethanolamine + H2O <=> 1,2-Diacyl-sn-glycerol + Ethanolamine phosphate (R02052, EC 3.1.4.3). Catalysed by phospholipase C: CKR_1379.
CDP-diacylglycerol => Phosphatidylglycerophosphate. CDP-diacylglycerol + sn-Glycerol 3-phosphate <=> CMP + Phosphatidylglycerophosphate (R01801, EC 2.7.8.5). Catalysed by CDP-diacylglycerol---glycerol-3-phosphate 3-phosphatidyltransferase: CKR_1339, CKR_2027.
Phosphatidylglycerol => 1,2-Diacyl-sn-glycerol + 1,2-Diacyl-sn-glycerol. Phosphatidylglycerol + H2O <=> 1,2-Diacyl-sn-glycerol + sn-Glycerol 3-phosphate (R02027, EC 3.1.4.3). Catalysed by phospholipase C: CKR_1379.
Phosphatidylglycerol => Cardiolipin. 2 Phosphatidylglycerol <=> Cardiolipin + Glycerol (R07390, EC 2.7.8.-). Catalysed by cardiolipin synthase A/B: CKR_0717.

## Modules complete in this genome
Phosphatidylethanolamine (PE) biosynthesis, PA => PS => PE (M00093)
